# Cardiolipin Biosynthesis CL(18:2(9Z,12Z)/16:1(9Z)/22:5(4Z,7Z,10Z,13Z,16Z)/18:4(6Z,9Z,12Z,15Z)) (PW300575)

Organism: Mus musculus
Category: Metabolic
Propagated by homology from PW218867

## Description
Cardiolipin (CL) is an important component of the inner mitochondrial membrane where it constitutes about 20% of the total lipid composition. It is essential for the optimal function of numerous enzymes that are involved in mitochondrial energy metabolism (Wikipedia). Cardiolipin biosynthesis occurs mainly in the mitochondria, but there also exists an alternative synthesis route for CDP-diacylglycerol that takes place in the endoplasmic reticulum. This second route may supplement this pathway. All membrane-localized enzymes are coloured dark green in the image. First, dihydroxyacetone phosphate (or glycerone phosphate) from glycolysis is used by the cytosolic enzyme glycerol-3-phosphate dehydrogenase [NAD(+)] to synthesize sn-glycerol 3-phosphate. Second, the mitochondrial outer membrane enzyme glycerol-3-phosphate acyltransferase esterifies an acyl-group to the sn-1 position of sn-glycerol 3-phosphate to form 1-acyl-sn-glycerol 3-phosphate (lysophosphatidic acid or LPA). Third, the enzyme 1-acyl-sn-glycerol-3-phosphate acyltransferase converts LPA into phosphatidic acid (PA or 1,2-diacyl-sn-glycerol 3-phosphate) by esterifying an acyl-group to the sn-2 position of the glycerol backbone. PA is then transferred to the inner mitochondrial membrane to continue cardiolipin synthesis. Fourth, magnesium-dependent phosphatidate cytidylyltransferase catalyzes the conversion of PA into CDP-diacylglycerol. Fifth, CDP-diacylglycerol--glycerol-3-phosphate 3-phosphatidyltransferase synthesizes phosphatidylglycerophosphate (PGP). Sixth, phosphatidylglycerophosphatase and protein-tyrosine phosphatase dephosphorylates PGP to form phosphatidylglycerol (PG). Last, cardiolipin synthase catalyzes the synthesis of cardiolipin by transferring a phosphatidyl group from a second CDP-diacylglycerol to PG. It requires a divalent metal cation cofactor.

## Reactions among these elements
1. Dihydroxyacetone phosphate + NADH => Glycerol 3-phosphate + NAD; enzyme: Glycerol-3-phosphate dehydrogenase [NAD(+)], cytoplasmic (Gpd1)
2. Linoleoyl-CoA + Glycerol 3-phosphate => Coenzyme A + LysoPA(18:2(9Z,12Z)/0:0); enzyme: Glycerol-3-phosphate acyltransferase (Gpam), glycerol-3-phosphate acyltransferase
3. LysoPA(18:2(9Z,12Z)/0:0) + Palmitoleyl-CoA => PA(18:2(9Z,12Z)/16:1(9Z)) + Coenzyme A; enzyme: 1-Acyl-sn-glycerol-3-phosphate acyltransferase epsilon (Agpat5)
4. Cytidine triphosphate + PA(18:2(9Z,12Z)/16:1(9Z)) => Pyrophosphate + CDP-DG(18:2(9Z,12Z)/16:1(9Z)); enzyme: Phosphatidate cytidylyltransferase 2 (Cds2)
5. CDP-DG(18:2(9Z,12Z)/16:1(9Z)) + Glycerol 3-phosphate => PGP(18:2(9Z,12Z)/16:1(9Z)) + Cytidine monophosphate; enzyme: CDP-diacylglycerol--glycerol-3-phosphate 3-phosphatidyltransferase, mitochondrial (Pgs1)

## Proteins
Glycerol-3-phosphate dehydrogenase [NAD(+)], cytoplasmic (Gpd1, P13707); Glycerol-3-phosphate dehydrogenase [NAD(+)], cytoplasmic (Gpd1, Q5DTS5); 1-Acyl-sn-glycerol-3-phosphate acyltransferase epsilon (Agpat5, Q9D1E8); 1-acyl-sn-glycerol-3-phosphate acyltransferase epsilon (Agpat5, Q8CGN6); Phosphatidate cytidylyltransferase 2 (Cds2, Q99L43); Phosphatidate cytidylyltransferase 2 (Cds2, Q6NSU1); CDP-diacylglycerol--glycerol-3-phosphate 3-phosphatidyltransferase, mitochondrial (Pgs1, Q8BHF7); CDP-diacylglycerol--glycerol-3-phosphate 3-phosphatidyltransferase, mitochondrial (Pgs1, Q8R4R7); Phosphatidylglycerophosphatase and protein-tyrosine phosphatase 1 (Ptpmt1, Q66GT5); Phosphatidylglycerophosphatase and protein-tyrosine phosphatase 1 (Ptpmt1, Q9D622); Glycerol-3-phosphate acyltransferase; Cardiolipin synthase

## Genes in the diagram
Gpam, Crls1

## Metabolites
CDP-DG(18:2(9Z,12Z)/16:1(9Z)); Coenzyme A; Cytidine monophosphate; Cytidine triphosphate; Dihydroxyacetone phosphate; Glycerol 3-phosphate; Hydrogen Ion; Linoleoyl-CoA; LysoPA(18:2(9Z,12Z)/0:0); NAD; NADH; PA(18:2(9Z,12Z)/16:1(9Z)); Palmitoleyl-CoA; PG(16:0/16:0); PGP(18:2(9Z,12Z)/16:1(9Z)); Phosphate; Pyrophosphate; Water